Cardiolipin Biosynthesis CL(i-13:0/i-13:0/15:0/18:2(9Z,11Z)) (SMP0382473)

Organism: Homo sapiens
Category: Metabolite Pathway / Metabolic

Description:
Cardiolipin (CL) is an important component of the inner mitochondrial membrane where it constitutes about 20% of the total lipid composition. It is essential for the optimal function of numerous enzymes that are involved in mitochondrial energy metabolism (Wikipedia). Cardiolipin biosynthesis occurs mainly in the mitochondria, but there also exists an alternative synthesis route for CDP-diacylglycerol that takes place in the endoplasmic reticulum. This second route may supplement this pathway. All membrane-localized enzymes are coloured dark green in the image. First, dihydroxyacetone phosphate (or glycerone phosphate) from glycolysis is used by the cytosolic enzyme glycerol-3-phosphate dehydrogenase [NAD(+)] to synthesize sn-glycerol 3-phosphate. Second, the mitochondrial outer membrane enzyme glycerol-3-phosphate acyltransferase esterifies an acyl-group to the sn-1 position of sn-glycerol 3-phosphate to form 1-acyl-sn-glycerol 3-phosphate (lysophosphatidic acid or LPA). Third, the enzyme 1-acyl-sn-glycerol-3-phosphate acyltransferase converts LPA into phosphatidic acid (PA or 1,2-diacyl-sn-glycerol 3-phosphate) by esterifying an acyl-group to the sn-2 position of the glycerol backbone. PA is then transferred to the inner mitochondrial membrane to continue cardiolipin synthesis. Fourth, magnesium-dependent phosphatidate cytidylyltransferase catalyzes the conversion of PA into CDP-diacylglycerol. Fifth, CDP-diacylglycerol--glycerol-3-phosphate 3-phosphatidyltransferase synthesizes phosphatidylglycerophosphate (PGP). Sixth, phosphatidylglycerophosphatase and protein-tyrosine phosphatase dephosphorylates PGP to form phosphatidylglycerol (PG). Last, cardiolipin synthase catalyzes the synthesis of cardiolipin by transferring a phosphatidyl group from a second CDP-diacylglycerol to PG. It requires a divalent metal cation cofactor.

Proteins:
Glycerol-3-phosphate dehydrogenase [NAD(+)], cytoplasmic (GPD1, P21695); 1-Acyl-sn-glycerol-3-phosphate acyltransferase epsilon (AGPAT5, Q9NUQ2); Phosphatidate cytidylyltransferase 2 (CDS2, O95674); CDP-diacylglycerol--glycerol-3-phosphate 3-phosphatidyltransferase, mitochondrial (PGS1, Q32NB8); Phosphatidylglycerophosphatase and protein-tyrosine phosphatase 1 (PTPMT1, Q8WUK0); Cardiolipin synthase (CRLS1, Q9UJA2); Glycerol-3-phosphate acyltransferase

Genes in the diagram:
GPAM

Metabolites:
CDP-DG(i-13:0/i-13:0); Coenzyme A; Cytidine monophosphate; Cytidine triphosphate; Dihydroxyacetone phosphate; Glycerol 3-phosphate; Hydrogen Ion; Isotridecanoyl-CoA; LysoPA(i-13:0/0:0); NAD; NADH; PA(i-13:0/i-13:0); PG(16:0/16:0); PGP(i-13:0/i-13:0); Phosphate; Pyrophosphate; Water

Reactions among these elements:
1. Dihydroxyacetone phosphate + NADH => Glycerol 3-phosphate + NAD; catalysed by Glycerol-3-phosphate dehydrogenase [NAD(+)], cytoplasmic (GPD1)
2. Isotridecanoyl-CoA + Glycerol 3-phosphate => Coenzyme A + LysoPA(i-13:0/0:0); catalysed by Glycerol-3-phosphate acyltransferase (GPAM)
3. LysoPA(i-13:0/0:0) + Isotridecanoyl-CoA => PA(i-13:0/i-13:0) + Coenzyme A; catalysed by 1-Acyl-sn-glycerol-3-phosphate acyltransferase epsilon (AGPAT5)
4. Cytidine triphosphate + PA(i-13:0/i-13:0) => Pyrophosphate + CDP-DG(i-13:0/i-13:0); catalysed by Phosphatidate cytidylyltransferase 2 (CDS2)
5. CDP-DG(i-13:0/i-13:0) + Glycerol 3-phosphate => PGP(i-13:0/i-13:0) + Cytidine monophosphate; catalysed by CDP-diacylglycerol--glycerol-3-phosphate 3-phosphatidyltransferase, mitochondrial (PGS1)

References:
PMID 16678169, PMID 21173190, PMID 22409430, PMID 16460752, PMID 24549054, PMID 7772607, PMID 14702039, PMID 17974005